v4.1.2 (Halion1/dFBA-Y.lipo): Glycine, serine and threonine metabolism
Organism: Yarrowia lipolytica
42 reactions and 33 genes.

- H2O + 4-(phosphonooxy)-L-threonine => phosphate + 4-hydroxy-L-threonine in the cytoplasm. 4-hydroxy-L-threonine synthase (EC 4.2.3.1), encoded by YALI0F23221g. PMID 8082795. KEGG R05086. Reaction included due to bidirectional BLAST with S. cerevisiae gene, added by getModelFromHomology
- ATP + L-aspartate => 4-phospho-L-aspartate + ADP in the cytoplasm. aspartate kinase (EC 2.7.2.4), encoded by YALI0D11704g. PMID 9315655. KEGG R00480. Reaction included due to orthology and bidirectional BLAST with S. cerevisiae gene, added by getModelFromHomology
- 4-phospho-L-aspartate + H+ + NADPH => L-aspartate 4-semialdehyde + NADP(+) + phosphate in the cytoplasm. aspartate-semialdehyde dehydrogenase (EC 1.2.1.11), encoded by YALI0D13596g. PMID 2570346. KEGG R02291. Reaction included due to orthology and bidirectional BLAST with S. cerevisiae gene, added by getModelFromHomology
- H+ + L-aspartate 4-semialdehyde + NADH => L-homoserine + NAD in the cytoplasm. homoserine dehydrogenase (NADH) (EC 1.1.1.3), encoded by YALI0D01089g. PMID 8500624, 11341914. KEGG R01775. Reaction included due to orthology and bidirectional BLAST with S. cerevisiae gene, added by getModelFromHomology
- ATP + L-homoserine => ADP + H+ + O-phospho-L-homoserine in the cytoplasm. homoserine kinase (EC 2.7.1.39), encoded by YALI0F13453g. PMID 8973190. KEGG R01771. Reaction included due to orthology and bidirectional BLAST with S. cerevisiae gene, added by getModelFromHomology
- H2O + O-phospho-L-homoserine => L-threonine + phosphate in the cytoplasm. threonine synthase (EC 4.2.3.1), encoded by YALI0F23221g. PMID 8082795. KEGG R01466. Reaction included due to bidirectional BLAST with S. cerevisiae gene, added by getModelFromHomology
- L-threonine => 2-oxobutanoate + ammonium in the cytoplasm. L-threonine deaminase (EC 4.3.1.17, 4.3.1.19), encoded by YALI0E10307g. PMID 1628804. Reaction included due to bidirectional BLAST with S. cerevisiae gene, added by getModelFromHomology
- L-threonine => acetaldehyde + L-glycine in the cytoplasm. threonine aldolase (EC 4.1.2.48), encoded by YALI0A21417g. PMID 9151955. KEGG R00751. Reaction included due to orthology and bidirectional BLAST with S. cerevisiae gene, added by getModelFromHomology
- L-serine + THF <=> 5,10-methylenetetrahydrofolate + H2O + L-glycine in the cytoplasm. glycine hydroxymethyltransferase (EC 2.1.2.1), encoded by YALI0D22484g or YALI0E16346g. PMID 8852837. KEGG R00945.
- glyoxylate + L-serine <=> L-glycine + hydroxypyruvate in the cytoplasm. L-Serine:glyoxylate aminotransferase (EC 2.6.1.45), encoded by YALI0E16643g. Reaction included from KEGG
- L-serine + pyruvate <=> L-alanine + hydroxypyruvate in the cytoplasm. L-Serine:pyruvate aminotransferase (EC 2.6.1.51), encoded by YALI0E16643g. Reaction included from KEGG
- glyoxylate + L-alanine => L-glycine + pyruvate in the cytoplasm. alanine glyoxylate aminotransferase (EC 2.6.1.44), encoded by YALI0E16643g. KEGG R00369. Reaction included due to bidirectional BLAST with S. cerevisiae gene, added by getModelFromHomology
- H+ + L-aspartate 4-semialdehyde + NADPH => L-homoserine + NADP(+) in the cytoplasm. homoserine dehydrogenase (NADP) (EC 1.1.1.3), encoded by YALI0D01089g. PMID 8500624. KEGG R01775. Reaction included due to orthology and bidirectional BLAST with S. cerevisiae gene, added by getModelFromHomology
- L-allothreonine + NADP(+) <=> H+ + L-2-amino-3-oxobutanoate + NADPH in the cytoplasm. L-allo-threonine dehydrogenase (EC 1.1.1.381), encoded by YALI0C07414g. PMID 12535615. Reaction included due to orthology and bidirectional BLAST with S. cerevisiae gene, added by getModelFromHomology
- L-serine + NADP(+) => H+ + L-alpha-formylglycine + NADPH in the cytoplasm. L-serine dehydrogenase (EC 1.1.1.381), encoded by YALI0C07414g. PMID 12535615. KEGG R06126. Reaction included due to orthology and bidirectional BLAST with S. cerevisiae gene, added by getModelFromHomology
- 1,3-bisphospho-D-glycerate <=> 2,3-bisphospho-D-glyceric acid + H+ in the cytoplasm. diphosphoglyceromutase (EC 5.4.2.11), encoded by YALI0B02728g. PMID 6313356. KEGG R01662. Reaction included due to orthology and bidirectional BLAST with S. cerevisiae gene, added by getModelFromHomology
- L-serine + THF <=> 5,10-methylenetetrahydrofolate + H2O + L-glycine in the mitochondrion. glycine hydroxymethyltransferase (EC 2.1.2.1), encoded by YALI0D22484g or YALI0E16346g. PMID 22672422, 8852837. KEGG R00945.
- H+ + L-glycine + succinyl-CoA => 5-aminolevulinate + carbon dioxide + coenzyme A in the mitochondrion. 5-aminolevulinate synthase (EC 2.3.1.37), encoded by YALI0C06083g. KEGG R00830. Reaction included due to orthology and bidirectional BLAST with S. cerevisiae gene, added by getModelFromHomology
- L-glycine + NAD + THF => 5,10-methylenetetrahydrofolate + ammonium + carbon dioxide + NADH in the mitochondrion. glycine cleavage system (EC 1.4.4.2, 1.8.1.4, 2.1.2.10), encoded by YALI0E00242g and YALI0F02849g and YALI0D20768g and YALI0A09856g. Reaction included due to orthology and bidirectional BLAST with S. cerevisiae gene, added by getModelFromHomology, manual curated grRules
- H+ + L-glycine + lipoamide => carbon dioxide + S(8)-aminomethyldihydrolipoamide in the mitochondrion. glycine-cleavage complex (lipoamide) (EC 1.4.4.2, 1.8.1.4, 2.1.2.10), encoded by YALI0E00242g and YALI0F02849g and YALI0D20768g and YALI0A09856g. Reaction included due to orthology and bidirectional BLAST with S. cerevisiae gene, added by getModelFromHomology, manual curated grRules
- S(8)-aminomethyldihydrolipoamide + THF => 5,10-methylenetetrahydrofolate + ammonium + dihydrolipoamide in the mitochondrion. glycine-cleavage system (lipoamide) (EC 1.4.4.2, 1.8.1.4, 2.1.2.10), encoded by YALI0E00242g and YALI0F02849g and YALI0D20768g and YALI0A09856g. Reaction included due to orthology and bidirectional BLAST with S. cerevisiae gene, added by getModelFromHomology, manual curated grRules
- dihydrolipoamide + NAD => H+ + lipoamide + NADH in the mitochondrion. glycine-cleavage complex (lipoamide) (EC 1.2.4.2, 1.4.4.2, 1.8.1.4, 2.1.2.10, 2.3.1.61), encoded by YALI0E00242g and YALI0F02849g and YALI0D20768g and YALI0A09856g. KEGG R01698. Reaction included due to orthology and bidirectional BLAST with S. cerevisiae gene, added by getModelFromHomology, manual curated grRules
- 2-oxoglutarate + H+ + lipoamide => carbon dioxide + S(8)-succinyldihydrolipoamide in the mitochondrion. oxoglutarate dehydrogenase (lipoamide) (EC 1.2.4.2, 1.8.1.4, 2.3.1.61), encoded by YALI0E16929g and YALI0D20768g and YALI0E33517g. PMID 10224250. Reaction included due to bidirectional BLAST with S. cerevisiae gene, added by getModelFromHomology
- coenzyme A + S(8)-succinyldihydrolipoamide => dihydrolipoamide + succinyl-CoA in the mitochondrion. oxoglutarate dehydrogenase (dihydrolipoamide S-succinyltransferase) (EC 1.2.4.2, 1.8.1.4, 2.3.1.61), encoded by YALI0E16929g and YALI0D20768g and YALI0E33517g. PMID 2178788. Reaction included due to bidirectional BLAST with S. cerevisiae gene, added by getModelFromHomology
- H+ + L-glycine + lipoylprotein => carbon dioxide + S(8)-aminomethyldihydrolipoylprotein in the mitochondrion. glycine-cleavage complex (lipoylprotein) (EC 1.4.4.2, 1.8.1.4, 2.1.2.10), encoded by YALI0E00242g and YALI0F02849g and YALI0D20768g and YALI0A09856g. KEGG R03425. Reaction included due to orthology and bidirectional BLAST with S. cerevisiae gene, added by getModelFromHomology, manual curated grRules
- S(8)-aminomethyldihydrolipoylprotein + THF => 5,10-methylenetetrahydrofolate + ammonium + dihydrolipoylprotein in the mitochondrion. glycine-cleavage complex (lipoylprotein) (EC 1.4.4.2, 1.8.1.4, 2.1.2.10), encoded by YALI0E00242g and YALI0F02849g and YALI0D20768g and YALI0A09856g. Reaction included due to orthology and bidirectional BLAST with S. cerevisiae gene, added by getModelFromHomology, manual curated grRules
- dihydrolipoylprotein + NAD => H+ + lipoylprotein + NADH in the mitochondrion. glycine-cleavage complex (lipoylprotein) (EC 1.4.4.2, 1.8.1.4, 2.1.2.10), encoded by YALI0E00242g and YALI0F02849g and YALI0D20768g and YALI0A09856g. KEGG R03815. Reaction included due to orthology and bidirectional BLAST with S. cerevisiae gene, added by getModelFromHomology, manual curated grRules
- L-allothreonine => acetaldehyde + L-glycine in the cytoplasm. L-allo-threonine aldolase (EC 4.1.2.48), encoded by YALI0A21417g. PMID 9151955. KEGG R06171. Reaction included due to orthology and bidirectional BLAST with S. cerevisiae gene, added by getModelFromHomology
- L-threonine => 2-oxobutanoate + ammonium in the mitochondrion. L-threonine deaminase (EC 4.3.1.19), encoded by YALI0D02497g. PMID 3289762. Reaction included due to orthology and bidirectional BLAST with S. cerevisiae gene, added by getModelFromHomology
- 3-phosphoglycerate + NAD => 3-phospho-hydroxypyruvate + H+ + NADH in the cytoplasm. phosphoglycerate dehydrogenase (EC 1.1.1.399, 1.1.1.95), encoded by YALI0F09966g. PMID 12525494. KEGG R01513. Reaction included due to orthology and bidirectional BLAST with S. cerevisiae gene, added by getModelFromHomology
- 3-phospho-hydroxypyruvate + L-glutamate => 2-oxoglutarate + 3-phospho-serine in the cytoplasm. phosphoserine transaminase (EC 2.6.1.52), encoded by YALI0F06468g. PMID 8017107. KEGG R04173. Reaction included due to orthology and bidirectional BLAST with S. cerevisiae gene, added by getModelFromHomology
- 3-phospho-serine + H2O => L-serine + phosphate in the cytoplasm. phosphoserine phosphatase (L-serine) (EC 3.1.3.3), encoded by YALI0B20438g. PMID 1326413. KEGG R00582. Reaction included due to orthology and bidirectional BLAST with S. cerevisiae gene, added by getModelFromHomology
- L-homocysteine + L-serine => H2O + L-cystathionine in the cytoplasm. cystathionine beta-synthase (EC 4.2.1.22), encoded by YALI0E09108g. PMID 10766767. KEGG R01290. Reaction included due to orthology and bidirectional BLAST with S. cerevisiae gene, added by getModelFromHomology
- H2O + L-cystathionine => 2-oxobutanoate + ammonium + L-cysteine in the cytoplasm. cystathionine g-lyase (EC 4.4.1.1), encoded by YALI0D00605g or YALI0F05874g. PMID 1577698.
- L-cysteine + O-succinyl-L-homoserine <=> H+ + L-cystathionine + succinate in the cytoplasm. O-succinylhomoserine lyase (L-cysteine) (EC 4.4.1.1), encoded by YALI0D00605g or YALI0F05874g. PMID 8511969. KEGG R03260.
- L-serine => ammonium + pyruvate in the cytoplasm. L-serine deaminase (EC 4.3.1.17, 4.3.1.19), encoded by YALI0E10307g. PMID 2194168. Reaction included due to bidirectional BLAST with S. cerevisiae gene, added by getModelFromHomology
- 1-C-(indol-3-yl)glycerol 3-phosphate + L-serine => glyceraldehyde 3-phosphate + H2O + L-tryptophan in the cytoplasm. tryptophan synthase (indoleglycerol phosphate) (EC 4.2.1.20), encoded by YALI0F24893g. PMID 6342605. Reaction included due to orthology and bidirectional BLAST with S. cerevisiae gene, added by getModelFromHomology
- L-serine <=> D-serine in the cytoplasm. serine racemase (EC 5.1.1.18), encoded by YALI0B19360g. Reaction included from KEGG
- 3-phosphoglycerate <=> 2-phospho-D-glyceric acid in the cytoplasm. phosphoglycerate mutase (EC 5.4.2.11), encoded by YALI0B02728g. PMID 3033435. KEGG R01518. Reaction included due to orthology and bidirectional BLAST with S. cerevisiae gene, added by getModelFromHomology
- coenzyme A + NAD + pyruvate => acetyl-CoA + carbon dioxide + NADH in the mitochondrion. pyruvate dehydrogenase (EC 1.2.4.1, 1.8.1.4, 2.3.1.12), encoded by YALI0E27005g and YALI0F20702g and YALI0D20768g and YALI0B09845g and YALI0D23683g. PMID 8433986. KEGG R00209. Reaction included due to orthology and bidirectional BLAST with S. cerevisiae gene, added by getModelFromHomology, manual curated grRules
- 5,10-methenyl-THF + H2O => 5-formyltetrahydrofolic acid + H+ in the mitochondrion. tetrahydrofolate aminomethyltransferase (EC 1.4.4.2, 1.8.1.4, 2.1.2.10), encoded by YALI0E00242g and YALI0F02849g and YALI0D20768g and YALI0A09856g. Reaction included due to orthology and bidirectional BLAST with S. cerevisiae gene, added by getModelFromHomology, manual curated grRules
- sedoheptulose 1,7-bisphosphate => phosphate + sedoheptulose 7-phosphate in the cytoplasm. sedoheptulose bisphosphatase (EC 3.1.3.37), encoded by YALI0D09229g. PMID 21663798, 22672422. KEGG R01845. Reaction included due to orthology and bidirectional BLAST with S. cerevisiae gene, added by getModelFromHomology

Genes: YALI0F23221g, YALI0C06083g, YALI0E16643g, YALI0D11704g, YALI0D13596g, YALI0E09108g, YALI0D00605g, YALI0F05874g, YALI0B02728g, YALI0E00242g, YALI0F02849g, YALI0D20768g, YALI0A09856g, YALI0D22484g, YALI0E16346g, YALI0D01089g, YALI0F13453g, YALI0A21417g, YALI0C07414g, YALI0E10307g, YALI0D02497g, YALI0E16929g, YALI0E33517g, YALI0F09966g, YALI0B20438g, YALI0F06468g, YALI0E27005g, YALI0F20702g, YALI0B09845g, YALI0D23683g, YALI0F24893g, YALI0D09229g, YALI0B19360g